One subsystem of AGORA2 Escherichia fergusonii ECD227, a genome-scale metabolic model of Escherichia fergusonii ECD227, version 2.01: 10 reactions and 11 genes.

1. 2-Oxo-2,5-dihydrofuran-5-acetate delta3-delat2-isomerase, EC 5.3.3.4
   Muconolactone <-> 5-Oxo-4,5-dihydrofuran-2-acetate  (cytosol)
   Genes: ECD227_RS14025
   MetaNetX MNXR3657

2. 3-oxoadipate enol-lactone hydrolase, EC 3.1.1.24
   5-Oxo-4,5-dihydrofuran-2-acetate + Water -> 3-Oxoadipate + proton  (cytosol)
   Genes: ECD227_RS13385
   MetaNetX MNXR4008

3. protocatechuate 3,4-dioxygenase, EC 1.13.11.3
   Protocatechuate + O2 -> 3-Carboxy-cis,cis-muconate + 2 proton  (cytosol)
   Genes: ECD227_RS13930 or ECD227_RS13925
   MetaNetX MNXR4119

4. 2-Carboxy-2,5-dihydro-5-oxofuran-2-acetate lyase (decyclizing), EC 5.5.1.2
   2-Carboxy-2,5-dihydro-5-oxofuran-2-acetate <-> 3-Carboxy-cis,cis-muconate + proton  (cytosol)
   Genes: ECD227_RS13380
   MetaNetX MNXR3655

5. benzoate 1,2-dioxygenase, EC 1.14.12.10
   benzoate + proton + Nicotinamide adenine dinucleotide - reduced + O2 -> cis-1,2-dihydroxycyclohexa-3,5-diene-1-carboxylate + Nicotinamide adenine dinucleotide  (cytosol)
   Genes: ECD227_RS14010 or ECD227_RS14015
   MetaNetX MNXR986

6. 1,2-dihydrodihydroxybenzoate dehydrogenase, EC 1.3.1.25
   cis-1,2-dihydroxycyclohexa-3,5-diene-1-carboxylate + Nicotinamide adenine dinucleotide -> Catechol + Carbon dioxide + proton + Nicotinamide adenine dinucleotide - reduced  (cytosol)
   Genes: ECD227_RS14000
   MetaNetX MNXR989

7. catechol 1,2-dioxygenase, EC 1.13.11.1
   Catechol + O2 -> cis,cis-Muconate + proton  (cytosol)
   Genes: ECD227_RS14020
   MetaNetX MNXR1048

8. muconate cycloisomerase, EC 5.5.1.1
   cis,cis-Muconate + proton <-> mucolactone  (cytosol)
   Genes: ECD227_RS14030
   MetaNetX MNXR3656

9. Benzoate 1,2-dioxygenase, NADP, EC 1.14.12.10
   benzoate + proton + Nicotinamide adenine dinucleotide phosphate - reduced + O2 -> cis-1,2-dihydroxycyclohexa-3,5-diene-1-carboxylate + Nicotinamide adenine dinucleotide phosphate  (cytosol)
   Genes: ECD227_RS14010 or ECD227_RS14015
   MetaNetX MNXR16233

10. 4-carboxymuconolactone decarboxylase, EC 4.1.1.44
   2-Carboxy-2,5-dihydro-5-oxofuran-2-acetate + proton -> 5-Oxo-4,5-dihydrofuran-2-acetate + Carbon dioxide  (cytosol)
   Genes: ECD227_RS13390
   MetaNetX MNXR228

Subsystem: Benzoate degradation